iBsu1103 (opencobra/m_model_collection): Fructose and mannose metabolism
Organism: an organism or community that the file does not name
7 reactions and 7 genes.
The model file names no subsystems; reactions are grouped by the subsystem or pathway that their identifiers have in BiGG, VMH, KEGG or MetaCyc, so a group may be only a fragment of its pathway.

1. D-Fructose 1-phosphate D-glyceraldehyde-3-phosphate-lyase, EC 4.1.2.13
   D-fructose-1-phosphate <=> Glycerone-phosphate + D-Glyceraldehyde  (cytosol)
   Genes: peg.3719 [peg_DOT_3719]

2. L-Rhamnulose-1-phosphate lactaldehyde-lyase, EC 4.1.2.19
   L-Rhamnulose 1-phosphate <=> Glycerone-phosphate + L-Lactaldehyde  (cytosol)
   Genes: peg.3125 [peg_DOT_3125]

3. ATP:D-fructose-1-phosphate 6-phosphotransferase, EC 2.7.1.56
   D-fructose-1-phosphate + ATP <=> D-fructose-1,6-bisphosphate + ADP  (cytosol)
   Genes: peg.1441 [peg_DOT_1441]

4. L-Rhamnose ketol-isomerase, EC 5.3.1.14
   L-Rhamnose <=> L-Rhamnulose  (cytosol)
   Genes: peg.3121 [peg_DOT_3121]

5. ATP:L-rhamnulose 1-phosphotransferase, EC 2.7.1.5
   ATP + L-Rhamnulose <=> L-Rhamnulose 1-phosphate + ADP  (cytosol)
   Genes: peg.3123 [peg_DOT_3123]

6. D-Glucitol:NAD+ 2-oxidoreductase, EC 1.1.1.124, 1.1.1.138, 1.1.1.14
   NAD + Sorbitol <=> D-Fructose + NADH + H+  (cytosol)
   Genes: peg.615 [peg_DOT_615]

7. D-Mannose 6-phosphate 1,6-phosphomutase, EC 5.4.2.8
   D-mannose-6-phosphate <=> D-Mannose1-phosphate  (cytosol)
   Genes: peg.931 [peg_DOT_931]

Genes: peg.3719, peg.1441, peg.3121, peg.615, peg.3123, peg.931, peg.3125